1262799.0 (lanl/friendlyNets): Terpenoid backbone biosynthesis
Organism: Clostridium sp. CAG:354
13 reactions and 1 gene.
The model file names no subsystems; reactions are grouped by the subsystem or pathway that their identifiers have in BiGG, VMH, KEGG or MetaCyc, so a group may be only a fragment of its pathway.

1. 1-Deoxy-D-xylulose-5-phosphate isomeroreductase, EC 1.1.1.267
   NADPH + H+ + 1-deoxy-D-xylulose5-phosphate → 2-C-methyl-D-erythritol4-phosphate + NADP  (cytosol)

2. CTP: 2-C-Methyl-D-erythritol 4-phosphate cytidylyltransferase, EC 2.7.7.60
   CTP + 2-C-methyl-D-erythritol4-phosphate → PPi + 4--cytidine5-diphospho-2-C-methyl-D-erythritol  (cytosol)

3. ATP:4-(Cytidine 5'-diphospho)-2-C-methyl-D-erythritol 2-phosphotransferase, EC 2.7.1.148
   4--cytidine5-diphospho-2-C-methyl-D-erythritol + ATP → ADP + H+ + 2-phospho-4--cytidine5-diphospho-2-C-methyl-D-erythritol  (cytosol)

4. 2-Phospho-4-(cytidine 5'-diphospho)-2-C-methyl-D-erythritol CMP-lyase (cyclizing), EC 4.6.1.12
   2-phospho-4--cytidine5-diphospho-2-C-methyl-D-erythritol → CMP + 2-C-methyl-D-erythritol2-4-cyclodiphosphate  (cytosol)

5. (E)-4-hydroxy-3-methylbut-2-en-1-yl-diphosphate:oxidized ferredoxinoxidoreductase (hydrating), EC 1.17.7.1
   2 H+ + 2-C-methyl-D-erythritol2-4-cyclodiphosphate + 2 Reducedferredoxin → H2O + 1-Hydroxy-2-methyl-2-butenyl 4-diphosphate + 2 Oxidizedferredoxin  (cytosol)

6. 1-hydroxy-2-methyl-2-(E)-butenyl 4-diphosphate reductase (dmpp), EC 1.17.1.2
   1-Hydroxy-2-methyl-2-butenyl 4-diphosphate + NADH + H+ → DMAPP + H2O + NAD  (cytosol)
   Genes: CDE10969.1

7. Dimethylallyl-diphosphate:isopentenyl-diphosphate, EC 2.5.1.1
   Isopentenyldiphosphate + DMAPP → Geranyldiphosphate + PPi + H+  (cytosol)

8. Geranyl-diphosphate:isopentenyl-diphosphate geranyltrans-transferase, EC 2.5.1.10
   Isopentenyldiphosphate + Geranyldiphosphate → PPi + H+ + Farnesyldiphosphate  (cytosol)

9. (2E,6E)-farnesyl-diphosphate:isopentenyl-diphosphate farnesyltranstransferase (adding 4 isopentenyl units), EC 2.5.1.30
   4 Isopentenyldiphosphate + Farnesyldiphosphate → 4 PPi + 4 H+ + all-trans-Heptaprenyl diphosphate  (cytosol)

10. isopentenyl-diphosphate:NAD(P)+ oxidoreductase, EC 1.17.1.2
   NADPH + H+ + 1-Hydroxy-2-methyl-2-butenyl 4-diphosphate → H2O + NADP + Isopentenyldiphosphate  (cytosol)
   Genes: CDE10969.1

11. (2E,6E)-farnesyl-diphosphate:isopentenyl-diphosphate cistransferase (adding 8 isopentenyl units), EC 2.5.1.31
   7 Isopentenyldiphosphate + trans,trans,cis-Geranylgeranyl diphosphate → 7 PPi + 7 H+ + Bactoprenyl diphosphate  (cytosol)

12. (R)-Mevalonate:NADP+ oxidoreductase (CoA acylating), EC 1.1.1.34
   HMG-CoA + 2 NADPH + 2 H+ → Mevalonic acid + 2 NADP + CoA  (cytosol)

13. isopentenyl phosphate kinase, EC 2.7.4.-, 2.7.4.26
   ATP + H+ + Isopentenyl phosphate → ADP + Isopentenyldiphosphate  (cytosol)